One subsystem of iRC1080_updated (Total-RD/BioModTool), a genome-scale metabolic model of an organism or community that the file does not name: 9 reactions and 21 genes.

- Acetyl-CoA + L-Serine => O-Acetyl-L-serine + CoA in the chloroplast. serine O-acetyltransferase (EC 2.3.1.30), encoded by CRv4_Au5.s17.g7321.t1.
- Acetyl-CoA + L-Serine => O-Acetyl-L-serine + CoA in the mitochondria. serine O-acetyltransferase, mitochondria (EC 2.3.1.30), encoded by CRv4_Au5.s17.g7321.t1.
- H2O + 3'-Phosphoadenylyl sulfate => Adenosine 5'-phosphosulfate + Phosphate in the cytosol. 3'-Phospho-5'-adenylyl sulfate 3'-phosphohydrolase (EC 3.1.3.7), encoded by CRv4_Au5.s8.g14985.t1.
- H2O + HSO3- + O2 => H+ + Hydrogen peroxide + Sulfate in the cytosol. sulfite oxidase (EC 1.8.3.1), encoded by CRv4_Au5.s3.g11341.t1.
- H2O + HSO3- + O2 => H+ + Hydrogen peroxide + Sulfate in the mitochondria. sulfite oxidase, mitochondria (EC 1.8.3.1), encoded by CRv4_Au5.s3.g11341.t1.
- 6 Reduced ferredoxin + HSO3- => 6 Oxidized ferredoxin + 6 H+ + 3 H2O + Hydrogen sulfide in the chloroplast. sulfite reductase (ferredoxin), encoded by (CRv4_Au5.s8.g14777.t1 and CRv4_Au5.s1.g1092.t1) or (CRv4_Au5.s8.g14777.t1 and CRv4_Au5.s12.g2838.t1) or (CRv4_Au5.s8.g14777.t1 and CRv4_Au5.s6.g13230.t1).
- HSO3- + Sulfur <=> H+ + Thiosulfate in the extra-organism. Thiosulfate formation, spontaneous, no gene assigned.
- Aryl sulfate + H2O => 2 H+ + Phenol + Sulfate in the cytosol. aryl-sulfate sulfohydrolase, encoded by CRv4_Au5.s16.g6482.t1 or CRv4_Au5.s16.g6481.t1 or CRv4_Au5.s10.g252.t1 or CRv4_Au5.s1.g1214.t1 or CRv4_Au5.s10.g284.t1 or CRv4_Au5.s1.g1215.t1 or CRv4_Au5.s4.g11800.t1 or CRv4_Au5.s4.g11810.t1 or CRv4_Au5.s4.g11811.t1 or CRv4_Au5.s5.g12141.t1 or CRv4_Au5.s5.g12144.t1 or CRv4_Au5.s6.g13273.t1 or CRv4_Au5.s7.g14008.t1.
- 3'-Phosphoadenylyl sulfate + Phenol <=> Aryl sulfate + Adenosine 3',5'-bisphosphate in the cytosol. 3'-Phosphoadenylylsulfate:phenol sulfotransferase, encoded by CRv4_Au5.s2.g9591.t1.

Subsystem: Sulfur metabolism